Ubiquinone and other terpenoid-quinone biosynthesis in Enterococcus faecium Com15
Subsystem of AGORA2 Enterococcus faecium Com15, a genome-scale metabolic model of Enterococcus faecium Com15, version 2.01. It holds 19 reactions and 1 gene.

1. isochorismate synthase, EC 5.4.99.6
   chorismate <-> Isochorismate  (cytosol)
   MetaNetX MNXR3070

2. 2 succinyl 6 hydroxy 2 4 cyclohexadiene 1 carboxylate synthase, EC 4.2.99.20, 2.2.1.9
   2-Oxoglutarate + proton + Isochorismate <-> 2-Succinyl-6-hydroxy-2,4-cyclohexadiene-1-carboxylate + Carbon dioxide + Pyruvate  (cytosol)
   MetaNetX MNXR27537

3. O-succinylbenzoate-CoA synthase, EC 4.2.1.-
   2-Succinyl-6-hydroxy-2,4-cyclohexadiene-1-carboxylate -> Water + o-Succinylbenzoate  (cytosol)
   MetaNetX MNXR4945

4. o-succinylbenzoate-CoA ligase, EC 6.2.1.26
   ATP + Coenzyme A + o-Succinylbenzoate -> AMP + Diphosphate + O-Succinylbenzoyl-CoA  (cytosol)
   MetaNetX MNXR4944

5. 1,4-dihydroxy-2-naphthoyl-CoA synthase
   proton + O-Succinylbenzoyl-CoA -> 1,4-Dihydroxy-2-naphthoyl-CoA + Water  (cytosol)

6. 1,4-dihydroxy-2-naphthoyl-CoA hydrolase
   1,4-Dihydroxy-2-naphthoyl-CoA + Water -> Coenzyme A + 1,4-Dihydroxy-2-naphthoate + proton  (cytosol)

7. 1,4-dihydroxy-2-naphthoate octaprenyltransferase
   1,4-Dihydroxy-2-naphthoate + all-trans-Octaprenyl diphosphate -> 2-Demethylmenaquinone 8 + Carbon dioxide + proton + Diphosphate  (cytosol)

8. S-adenosylmethione:2-demthylmenaquinone methyltransferase (menaquinone 8)
   2-Demethylmenaquinone 8 + S-Adenosyl-L-methionine <-> S-Adenosyl-L-homocysteine + proton + Menaquinone 8  (cytosol)
   MetaNetX MNXR68360

9. S-adenosylmethione,2-demthylmenaquinone methyltransferase (menaquinone 7)
   S-Adenosyl-L-homocysteine + Menaquinol 7 + Nicotinamide adenine dinucleotide phosphate -> 2-Demethylmenaquinone 7 + S-Adenosyl-L-methionine + Nicotinamide adenine dinucleotide phosphate - reduced  (cytosol)
   MetaNetX MNXR93929

10. 1,4-dihydroxy-2-naphthoate polyprenyltransferase, EC 2.5.1.74
   2-Demethylmenaquinone 7 + Carbon dioxide + Nicotinamide adenine dinucleotide - reduced + Diphosphate -> 1,4-Dihydroxy-2-naphthoate + all-trans-Heptaprenyl diphosphate + Nicotinamide adenine dinucleotide  (cytosol)
   MetaNetX MNXR79883

11. 1,4-dihydroxy-2-naphthoate octaprenyltransferase, EC 2.5.1.74
   1,4-Dihydroxy-2-naphthoate + proton + all-trans-Octaprenyl diphosphate -> 2-Demethylmenaquinol 8 + Carbon dioxide + Diphosphate  (cytosol)
   MetaNetX MNXR55224

12. S-adenosylmethione:2-demthylmenaquinole methyltransferase (menaquinone 8), EC 2.1.1.163
   2-Demethylmenaquinol 8 + S-Adenosyl-L-methionine -> S-Adenosyl-L-homocysteine + proton + Menaquinol 8  (cytosol)
   MetaNetX MNXR710

13. 3-Dimethylubiquinonol 3-methyltransferase, EC 2.1.1.64
   2-Octaprenyl-3-methyl-5-hydroxy-6-methoxy-1,4-benzoquinol + S-Adenosyl-L-methionine -> S-Adenosyl-L-homocysteine + proton + Ubiquinol-8  (cytosol)
   MetaNetX MNXR1632

14. 2-Octaprenyl-6-methoxy-benzoquinol methylase, EC 2.1.1.201
   2-Octaprenyl-6-methoxy-1,4-benzoquinol + S-Adenosyl-L-methionine -> 2-Octaprenyl-3-methyl-6-methoxy- 1,4-benzoquinol + S-Adenosyl-L-homocysteine + proton  (cytosol)
   MetaNetX MNXR69584

15. 2-Octaprenyl-3-methyl-6-methoxy-1,4-benzoquinol hydroxylase (anaerobic), EC 1.14.13.-
   2-Octaprenyl-3-methyl-6-methoxy- 1,4-benzoquinol + 2 ATP + 3 Water + Nicotinamide adenine dinucleotide -> 2-Octaprenyl-3-methyl-5-hydroxy-6-methoxy-1,4-benzoquinol + 2 ADP + 3 proton + Nicotinamide adenine dinucleotide - reduced + 2 hydrogenphosphate  (cytosol)
   MetaNetX MNXR69587

16. naphthoate synthase, EC 4.1.3.36
   O-Succinylbenzoyl-CoA -> Coenzyme A + 1,4-Dihydroxy-2-naphthoate  (cytosol)
   MetaNetX MNXR3857

17. 2-octaprenyl-6-methoxyphenol hydroxylase (anaerobic), EC 1.14.13.-
   2-Octaprenyl-6-methoxyphenol + 2 ATP + 3 Water + Nicotinamide adenine dinucleotide -> 2-Octaprenyl-6-methoxy-1,4-benzoquinol + 2 ADP + 3 proton + Nicotinamide adenine dinucleotide - reduced + 2 hydrogenphosphate  (cytosol)

18. Octaprenyl-hydroxybenzoate decarboxylase, EC 4.1.1.-
   3-Octaprenyl-4-hydroxybenzoate + proton -> 2-Octaprenylphenol + Carbon dioxide  (cytosol)
   Genes: 565663.4.2328_6.peg
   MetaNetX MNXR3978

19. 2-Octaprenylphenol hydroxylase (anaerobic)
   2-Octaprenylphenol + 2 ATP + 3 Water + Nicotinamide adenine dinucleotide -> 2-Octaprenyl-6-hydroxyphenol + 2 ADP + 3 proton + Nicotinamide adenine dinucleotide - reduced + 2 hydrogenphosphate  (cytosol)
   MetaNetX MNXR3981